Sulfur relay system - Escherichia coli O18:K1:H7 UTI89 (UPEC)
KEGG pathway eci04122
Organism: Escherichia coli O18:K1:H7 UTI89 (UPEC) (Prokaryotes > Bacteria > Enterobacteria > Escherichia)
Genes are placed on KEGG's reference pathway by orthology. The organism may not use every step.
Class: Genetic Information Processing > Folding, sorting and degradation

Interactions and regulation (reference wiring, genes placed by orthology)
  Key: -> activation, -| inhibition, => induced expression, =| repressed expression, --- binding, -+- dissociation, ..> indirect effect, -/- lost interaction, ... state change.
  iscS -> sseA
  iscS -> sira
  sira -> yheN
  yheN -> yheM; yccK
  yccK -> UTI89_C1262 [mnmA] (binding/association)
  moaD --- moeB
  moaD -> moaE
  UTI89_C1953 [ynjE] is linked to iscS (relation type not given)
  iscS -> moeB
  yheL -> yheM

Genes
  iscS (UTI89_C2852): cysteine desulfurase [K04487; EC 2.8.1.7]
  sseA (UTI89_C2843): 3-mercaptopyruvate:cyanide sulfurtransferase [K01011; EC 2.8.1.1, 2.8.1.2]
  sira (UTI89_C3986): possible RNA-binding protein required for wild-type FtsZ ring formation on rich media [K04085; EC 2.8.1.-]
  yheL (UTI89_C3845): hypothetical protein YheL [K07237]
  yheM (UTI89_C3846): hypothetical protein YheM [K07236]
  yheN (UTI89_C3847): hypothetical protein YheN [K07235; EC 2.8.1.-]
  [EC:2.8.1.-]
  yccK (UTI89_C1036): hypothetical protein YccK [K11179; EC 2.8.1.-]
  UTI89_C1262: probable ATPase YcfB [K00566; EC 2.8.1.13]
  moaE (UTI89_C0785): molybdopterin converting factor subunit 2 [K03635; EC 2.8.1.12]
  moaA (UTI89_C0780): molybdenum cofactor biosynthesis protein [K03639; EC 4.1.99.22]
  moaD (UTI89_C0784): molybdopterin converting factor subunit 1 [K03636]
  UTI89_C1953: putative thiosulfate sulfurtransferase YnjE precursor [K21028; EC 2.8.1.11]
  moeB (UTI89_C0829): molybdopterin biosynthesis protein MoeB [K21029; EC 2.7.7.80]
  moaC (UTI89_C0783): molybdopterin biosynthesis, protein [K03637; EC 4.6.1.17]
